Path2Models BMID000000141100: Inositol phosphate metabolism
Organism: Dickeya dadantii (strain Ech703)
6 reactions and 12 genes.
The model assigns no subsystems; reactions are grouped by the KEGG pathway of their KEGG reaction, so a group may be only a fragment of its pathway. Arrows are two-way because the pipeline did not curate directions.

reaction | equation | compartment | EC | gene rule | PMID
D-glyceraldehyde-3-phosphate aldose-ketose-isomerase | glycerone phosphate <-> D-glyceraldehyde 3-phosphate | intracellular | 5.3.1.1 | Dd703_2155 or Dd703_3808 or MetaCyc_GHJU_2196_MONOMER or MetaCyc_GHJU_3902_MONOMER | -
myo-inositol-hexakisphosphate 4-phosphohydrolase | H2O + 1D-myo-inositol hexakisphosphate <-> 1D-myo-inositol 1,2,3,5,6-pentakisphosphate(10-) + phosphate | intracellular | 3.1.3.26, 3.1.3.62 | Dd703_3938 | -
1D-myo-Inositol 4-phosphate phosphohydrolase | H2O + 1D-myo-inositol 4-phosphate(2-) <-> myo-inositol + phosphate | intracellular | 3.1.3.25 | Dd703_0295 or Dd703_1876 or Dd703_2754 | -
1D-myo-Inositol 3-phosphate phosphohydrolase | H2O + 1D-myo-inositol 3-phosphate(2-) <-> myo-inositol + phosphate | intracellular | 3.1.3.25 | Dd703_0295 or Dd703_1876 or Dd703_2754 or MetaCyc_GHJU_299_MONOMER or MetaCyc_GHJU_983_MONOMER or MetaCyc_GHJU_1916_MONOMER or MetaCyc_GHJU_2801_MONOMER | -
1D-myo-Inositol 1-phosphate phosphohydrolase | H2O + 1D-myo-inositol 1-phosphate(2-) <-> myo-inositol + phosphate | intracellular | 3.1.3.25 | Dd703_0295 or Dd703_1876 or Dd703_2754 or MetaCyc_GHJU_299_MONOMER or MetaCyc_GHJU_983_MONOMER or MetaCyc_GHJU_1916_MONOMER or MetaCyc_GHJU_2801_MONOMER | -
1D-myo-inositol-3-phosphate lyase (isomerizing) | beta-D-glucose 6-phosphate(2-) <-> 1D-myo-inositol 3-phosphate(2-) | intracellular | 5.5.1.4 | - | -

Genes: Dd703_2155, Dd703_3808, MetaCyc_GHJU_2196_MONOMER, MetaCyc_GHJU_3902_MONOMER, Dd703_0295, Dd703_1876, Dd703_2754, MetaCyc_GHJU_299_MONOMER, MetaCyc_GHJU_983_MONOMER, MetaCyc_GHJU_1916_MONOMER, MetaCyc_GHJU_2801_MONOMER, Dd703_3938